AGORA 1.03 Eubacterium cellulosolvens 6: Purine catabolism
Organism: Eubacterium cellulosolvens 6
9 reactions and 6 genes.

1. 5aizc decarboxylase
   5-amino-1-(5-phospho-D-ribosyl)imidazole-4-carboxylate + H+ => 5-amino-1-(5-phospho-D-ribosyl)imidazole + CO2  (cytosol)
   Genes: (unknown gene and g.2673.peg.1796) or g.2673.peg.1796

2. 5-Nucleotidase (IMP), EC 3.1.3.5, 3.1.3.99
   H2O + IMP => Inosine + phosphate  (cytosol)
   Genes: g.2673.peg.400

3. Purine-Nucleoside Phosphorylase (Inosine), EC 2.4.2.1, 2.4.2.15
   Inosine + phosphate <=> Hypoxanthine + alpha-D-Ribose 1-phosphate  (cytosol)
   Genes: g.2673.peg.245 or g.2673.peg.2397

4. Purine-Nucleoside Phosphorylase (Deoxyinosine), EC 2.4.2.1, 2.4.2.4
   Deoxyinosine + phosphate <=> 2-Deoxy-D-ribose 1-phosphate + Hypoxanthine  (cytosol)
   Genes: g.2673.peg.2397 or g.2673.peg.245

5. Purine-Nucleoside Phosphorylase (Deoxyadenosine), EC 2.4.2.1
   2-deoxyadenosine + phosphate <=> 2-Deoxy-D-ribose 1-phosphate + Adenine  (cytosol)
   Genes: g.2673.peg.2397 or g.2673.peg.245

6. Purine-Nucleoside Phosphorylase (Deoxyguanosine), EC 2.4.2.1, 2.4.2.4
   Deoxyguanosine + phosphate <=> 2-Deoxy-D-ribose 1-phosphate + Guanine  (cytosol)
   Genes: g.2673.peg.245 or g.2673.peg.2397

7. Purine-Nucleoside Phosphorylase (Guanosine), EC 2.4.2.1, 2.4.2.15
   Guanosine + phosphate <=> Guanine + alpha-D-Ribose 1-phosphate  (cytosol)
   Genes: g.2673.peg.2397 or g.2673.peg.245

8. Ureidoglycine aminohydrolase
   H2O + Ureidoglycine <=> Ammonium + (-)-Ureidoglycolate  (cytosol)
   Genes: g.2673.peg.134

9. Xanthine phosphoribosyltransferase, reversible
   Diphosphate + Xanthosine 5-phosphate <=> 5-Phospho-alpha-D-ribose 1-diphosphate + Xanthine  (cytosol)
   Genes: g.2673.peg.515

Genes: g.2673.peg.1796, g.2673.peg.400, g.2673.peg.2397, g.2673.peg.245, g.2673.peg.134, g.2673.peg.515